A KEGG organism pathway
Organism: Helicobacter pylori BM012S (Prokaryotes > Bacteria > Campylobacterota > Helicobacter)
Genes are placed on KEGG's reference pathway by orthology. The organism may not use every step.

## Reaction sequence 1
1. D-Fructose 6-phosphate + D-Glyceraldehyde 3-phosphate <=> D-Erythrose 4-phosphate + D-Xylulose 5-phosphate (R01067, EC 2.2.1.1). Catalysed by transketolase: U064_1297.
2. D-Erythrose 4-phosphate + D-Fructose 6-phosphate <=> Sedoheptulose 7-phosphate + D-Glyceraldehyde 3-phosphate. Sedoheptulose 7-phosphate + D-Glyceraldehyde 3-phosphate <=> D-Erythrose 4-phosphate + D-Fructose 6-phosphate (R08575, EC 2.2.1.2). Catalysed by transaldolase: U064_1521.
3. Sedoheptulose 7-phosphate + D-Glyceraldehyde 3-phosphate <=> D-Ribose 5-phosphate + D-Xylulose 5-phosphate (R01641, EC 2.2.1.1). Catalysed by transketolase: U064_1297.
4. D-Xylulose 5-phosphate <=> D-Ribulose 5-phosphate. D-Ribulose 5-phosphate <=> D-Xylulose 5-phosphate (R01529, EC 5.1.3.1). Catalysed by ribulose-phosphate 3-epimerase: U064_1574.
5. D-Ribulose 5-phosphate <=> D-Ribose 5-phosphate. D-Ribose 5-phosphate <=> D-Ribulose 5-phosphate (R01056, EC 5.3.1.6). Catalysed by ribose 5-phosphate isomerase B: U064_0883.

## Reaction sequence 2
1. beta-D-Glucose 6-phosphate <=> D-Glucono-1,5-lactone 6-phosphate. beta-D-Glucose 6-phosphate + NADP+ <=> D-Glucono-1,5-lactone 6-phosphate + NADPH + H+ (R02736, EC 1.1.1.363, 1.1.1.49). Catalysed by glucose-6-phosphate 1-dehydrogenase: U064_1422.
2. D-Glucono-1,5-lactone 6-phosphate <=> 6-Phospho-D-gluconate. D-Glucono-1,5-lactone 6-phosphate + H2O <=> 6-Phospho-D-gluconate (R02035, EC 3.1.1.31). Catalysed by 6-phosphogluconolactonase: U064_1423.
3. 6-Phospho-D-gluconate <=> 2-Dehydro-3-deoxy-6-phospho-D-gluconate. 6-Phospho-D-gluconate <=> 2-Dehydro-3-deoxy-6-phospho-D-gluconate + H2O (R02036, EC 4.2.1.12). Catalysed by phosphogluconate dehydratase: U064_1421.
4. 2-Dehydro-3-deoxy-6-phospho-D-gluconate <=> D-Glyceraldehyde 3-phosphate + Pyruvate (R05605, EC 4.1.2.14). Catalysed by 2-dehydro-3-deoxyphosphogluconate aldolase / (4S)-4-hydroxy-2-oxoglutarate aldolase: U064_1420.

## Reaction sequence 3
1. Acetyl-CoA <=> Acetyl phosphate. Acetyl-CoA + Orthophosphate <=> CoA + Acetyl phosphate (R00230, EC 2.3.1.8). Catalysed by phosphate acetyltransferase: U064_0773; phosphate acetyltransferase: U064_0772.
2. Acetyl phosphate <=> Acetate. ATP + Acetate <=> ADP + Acetyl phosphate (R00315, EC 2.7.2.1). Catalysed by acetate kinase: U064_0775.

## Reaction sequence 4 (genes listed for only part of it)
1. CO2 + D-Ribulose 1,5-bisphosphate <=> 3-Phospho-D-glycerate. Reaction R00024. No gene is listed for this step.
2. 3-Phospho-D-glycerate <=> 3-Phospho-D-glyceroyl phosphate. ATP + 3-Phospho-D-glycerate <=> ADP + 3-Phospho-D-glyceroyl phosphate (R01512, EC 2.7.2.3). Catalysed by phosphoglycerate kinase: U064_0264.
3. 3-Phospho-D-glyceroyl phosphate <=> D-Glyceraldehyde 3-phosphate. D-Glyceraldehyde 3-phosphate + Orthophosphate + NAD+ <=> 3-Phospho-D-glyceroyl phosphate + NADH + H+ (R01061, EC 1.2.1.12). Catalysed by glyceraldehyde 3-phosphate dehydrogenase (phosphorylating): U064_0263, U064_0757.
4. D-Glyceraldehyde 3-phosphate <=> Glycerone phosphate (R01015, EC 5.3.1.1). Catalysed by triosephosphate isomerase (TIM): U064_0535.
5. D-Glyceraldehyde 3-phosphate + Glycerone phosphate <=> D-Fructose 1,6-bisphosphate. D-Fructose 1,6-bisphosphate <=> Glycerone phosphate + D-Glyceraldehyde 3-phosphate (R01068, EC 4.1.2.13). Catalysed by fructose-bisphosphate aldolase, class II: U064_0515.
6. D-Fructose 1,6-bisphosphate <=> D-Fructose 6-phosphate. D-Fructose 1,6-bisphosphate + H2O <=> D-Fructose 6-phosphate + Orthophosphate (R00762, EC 3.1.3.11). Catalysed by fructose-1,6-bisphosphatase I: U064_1575.
7. D-Fructose 6-phosphate + D-Glyceraldehyde 3-phosphate <=> D-Erythrose 4-phosphate + D-Xylulose 5-phosphate. Reaction R01067 (U064_1297), as in step 1 of reaction sequence 1.
8. D-Erythrose 4-phosphate + Glycerone phosphate <=> Sedoheptulose 1,7-bisphosphate. Sedoheptulose 1,7-bisphosphate <=> Glycerone phosphate + D-Erythrose 4-phosphate (R01829, EC 4.1.2.13). Catalysed by fructose-bisphosphate aldolase, class II: U064_0515.
9. From the product of step 7: D-Erythrose 4-phosphate + D-Fructose 6-phosphate <=> Sedoheptulose 7-phosphate + D-Glyceraldehyde 3-phosphate. Reaction R08575 (U064_1521), as in step 2 of reaction sequence 1.
10. From the product of step 8: Sedoheptulose 1,7-bisphosphate <=> Sedoheptulose 7-phosphate. Reaction R01845. No gene is listed for this step.
11. Sedoheptulose 7-phosphate + D-Glyceraldehyde 3-phosphate <=> D-Ribose 5-phosphate + D-Xylulose 5-phosphate. Reaction R01641 (U064_1297), as in step 3 of reaction sequence 1.
12. D-Ribose 5-phosphate <=> D-Ribulose 5-phosphate. Reaction R01056 (U064_0883), as in step 5 of reaction sequence 1.
13. From the product of step 11: D-Xylulose 5-phosphate <=> D-Ribulose 5-phosphate. Reaction R01529 (U064_1574), as in step 4 of reaction sequence 1.
14. D-Ribulose 5-phosphate <=> D-Ribulose 1,5-bisphosphate. Reaction R01523. No gene is listed for this step.

## Reaction sequence 5 (genes listed for only part of it)
1. beta-D-Glucose 6-phosphate <=> D-Glucono-1,5-lactone 6-phosphate. Reaction R02736 (U064_1422), as in step 1 of reaction sequence 2. Alternatively: beta-D-Glucose 6-phosphate + NAD+ <=> D-Glucono-1,5-lactone 6-phosphate + NADH + H+ (R10907, EC 1.1.1.363). Catalysed by glucose-6-phosphate 1-dehydrogenase: U064_1422.
2. D-Glucono-1,5-lactone 6-phosphate <=> 6-Phospho-D-gluconate. Reaction R02035 (U064_1423), as in step 2 of reaction sequence 2.
3. 6-Phospho-D-gluconate <=> D-Ribulose 5-phosphate. Reaction R01528 or R10221. No gene is listed for this step.
4. D-Ribulose 5-phosphate <=> D-Xylulose 5-phosphate. Reaction R01529 (U064_1574), as in step 4 of reaction sequence 1.
5. From the product of step 3: D-Ribulose 5-phosphate <=> D-Ribose 5-phosphate. Reaction R01056 (U064_0883), as in step 5 of reaction sequence 1.
6. D-Ribose 5-phosphate + D-Xylulose 5-phosphate <=> Sedoheptulose 7-phosphate + D-Glyceraldehyde 3-phosphate. Reaction R01641 (U064_1297), as in step 3 of reaction sequence 1.
7. Sedoheptulose 7-phosphate + D-Glyceraldehyde 3-phosphate <=> D-Erythrose 4-phosphate + D-Fructose 6-phosphate. Reaction R08575 (U064_1521), as in step 2 of reaction sequence 1.
8. D-Erythrose 4-phosphate + D-Xylulose 5-phosphate <=> D-Fructose 6-phosphate + D-Glyceraldehyde 3-phosphate. Reaction R01067 (U064_1297), as in step 1 of reaction sequence 1.
9. D-Fructose 6-phosphate <=> alpha-D-Glucose 6-phosphate. alpha-D-Glucose 6-phosphate <=> D-Fructose 6-phosphate (R13199, EC 5.3.1.9). Catalysed by glucose-6-phosphate isomerase: U064_0186.
10. alpha-D-Glucose 6-phosphate <=> beta-D-Glucose 6-phosphate (R02739, EC 5.3.1.9). Catalysed by glucose-6-phosphate isomerase: U064_0186.

## Reaction sequence 6 (genes listed for only part of it)
1. Acetyl-CoA <=> Pyruvate. 2 Reduced ferredoxin + Acetyl-CoA + CO2 + 2 H+ <=> 2 Oxidized ferredoxin + Pyruvate + CoA (R01196, EC 1.2.7.1, 1.2.7.11). Catalysed by pyruvate ferredoxin oxidoreductase alpha subunit: U064_1431; pyruvate ferredoxin oxidoreductase beta subunit: U064_1432; pyruvate ferredoxin oxidoreductase delta subunit: U064_1430; pyruvate ferredoxin oxidoreductase gamma subunit: U064_1429; 2-oxoglutarate/2-oxoacid ferredoxin oxidoreductase subunit alpha: U064_0899; 2-oxoglutarate/2-oxoacid ferredoxin oxidoreductase subunit beta: U064_0900. Alternatively: Pyruvate + CoA + Oxidized flavodoxin <=> Acetyl-CoA + CO2 + Reduced flavodoxin (R10866, EC 1.2.8.1). Catalysed by pyruvate synthase (flavodoxin) subunit B: U064_1432; pyruvate synthase (flavodoxin) subunit C: U064_1429; pyruvate synthase (flavodoxin) subunit D: U064_1430.
2. Pyruvate <=> Phosphoenolpyruvate. ATP + Pyruvate + H2O <=> AMP + Phosphoenolpyruvate + Orthophosphate (R00199, EC 2.7.9.2). Catalysed by pyruvate, water dikinase: U064_0464.
3. Phosphoenolpyruvate <=> Oxaloacetate. Reaction R00345. No gene is listed for this step.
4. Oxaloacetate <=> (S)-Malate. Reaction R00342. No gene is listed for this step.
5. (S)-Malate <=> Fumarate. (S)-Malate <=> Fumarate + H2O (R01082, EC 4.2.1.2). Catalysed by fumarate hydratase, class II: U064_0284.
6. Fumarate <=> Succinate. Quinone + Succinate <=> Hydroquinone + Fumarate (R02164, EC 1.3.5.1). Catalysed by succinate dehydrogenase flavoprotein subunit: U064_0533; succinate dehydrogenase iron-sulfur subunit: U064_0532; succinate dehydrogenase subunit C: U064_0534.
7. Succinate <=> Succinyl-CoA. Reaction R00405. No gene is listed for this step.
8. Succinyl-CoA <=> 2-Oxoglutarate. 2 Reduced ferredoxin + Succinyl-CoA + CO2 + 2 H+ <=> 2 Oxidized ferredoxin + 2-Oxoglutarate + CoA (R01197, EC 1.2.7.11, 1.2.7.3). Catalysed by 2-oxoglutarate/2-oxoacid ferredoxin oxidoreductase subunit alpha: U064_0899; 2-oxoglutarate/2-oxoacid ferredoxin oxidoreductase subunit beta: U064_0900; 2-oxoglutarate ferredoxin oxidoreductase subunit delta: U064_0898; 2-oxoglutarate ferredoxin oxidoreductase subunit gamma: U064_0901.
9. 2-Oxoglutarate <=> Isocitrate. Isocitrate + NADP+ <=> 2-Oxoglutarate + CO2 + NADPH + H+ (R00267, EC 1.1.1.42). Catalysed by isocitrate dehydrogenase: U064_0028.
10. Isocitrate <=> cis-Aconitate. Isocitrate <=> cis-Aconitate + H2O (R01900, EC 4.2.1.3). Catalysed by aconitate hydratase 2 / 2-methylisocitrate dehydratase: U064_1088.
11. cis-Aconitate <=> Citrate. Citrate <=> cis-Aconitate + H2O (R01325, EC 4.2.1.3). Catalysed by aconitate hydratase 2 / 2-methylisocitrate dehydratase: U064_1088.
12. Citrate <=> (3S)-Citryl-CoA. Reaction R01322. No gene is listed for this step.
13. (3S)-Citryl-CoA <=> Oxaloacetate + Acetyl-CoA. Reaction R00354. No gene is listed for this step.

## Further reactions
Acetyl-CoA <=> Malonyl-CoA. ATP + Acetyl-CoA + HCO3- <=> ADP + Orthophosphate + Malonyl-CoA (R00742, EC 6.4.1.2). Catalysed by acetyl-CoA carboxylase, biotin carboxylase subunit: U064_1401; acetyl-CoA carboxylase carboxyl transferase subunit alpha: U064_0868; acetyl-CoA carboxylase carboxyl transferase subunit beta: U064_0724; acetyl-CoA carboxylase biotin carboxyl carrier protein: U064_1400.
Acetoacetyl-CoA <=> Acetyl-CoA. 2 Acetyl-CoA <=> CoA + Acetoacetyl-CoA (R00238, EC 2.3.1.9). Catalysed by acetyl-CoA C-acetyltransferase: U064_0998.
2-Hydroxymuconate <=> gamma-Oxalocrotonate (R03966, EC 5.3.2.6). Catalysed by 4-oxalocrotonate tautomerase: U064_0754.
2-Hydroxy-5-methyl-cis,cis-muconate <=> 2-Oxo-5-methyl-cis-muconate (R05389, EC 5.3.2.6). Catalysed by 4-oxalocrotonate tautomerase: U064_0754.
Oxaloacetate + Acetyl-CoA <=> Citrate. Citrate + CoA <=> Acetyl-CoA + H2O + Oxaloacetate (R00351, EC 2.3.3.1). Catalysed by citrate synthase: U064_0027.
Isocitrate <=> Oxalosuccinate. Isocitrate + NADP+ <=> Oxalosuccinate + NADPH + H+ (R01899, EC 1.1.1.42). Catalysed by isocitrate dehydrogenase: U064_0028.
Oxalosuccinate <=> 2-Oxoglutarate. Oxalosuccinate <=> 2-Oxoglutarate + CO2 (R00268, EC 1.1.1.42). Catalysed by isocitrate dehydrogenase: U064_0028.
2-Oxoglutarate <=> L-Glutamate. L-Glutamate + NADP+ + H2O <=> 2-Oxoglutarate + Ammonia + NADPH + H+ (R00248, EC 1.4.1.4). Catalysed by glutamate dehydrogenase (NADP+): U064_1391.
Glycine <=> L-Serine. 5,10-Methylenetetrahydrofolate + Glycine + H2O <=> Tetrahydrofolate + L-Serine (R00945, EC 2.1.2.1). Catalysed by glycine hydroxymethyltransferase: U064_0526.
2-Phospho-D-glycerate <=> Phosphoenolpyruvate. 2-Phospho-D-glycerate <=> Phosphoenolpyruvate + H2O (R00658, EC 4.2.1.11). Catalysed by enolase 1/2/3: U064_0494.
Acetate <=> Acetyl-CoA. ATP + Acetate + CoA <=> AMP + Diphosphate + Acetyl-CoA (R00235, EC 6.2.1.1). Catalysed by acetyl-CoA synthetase: U064_1254.
10-Formyltetrahydrofolate <=> 5,10-Methenyltetrahydrofolate. 5,10-Methenyltetrahydrofolate + H2O <=> 10-Formyltetrahydrofolate + H+ (R01655, EC 3.5.4.9). Catalysed by methylenetetrahydrofolate dehydrogenase (NADP+) / methenyltetrahydrofolate cyclohydrolase: U064_0886.
5,10-Methenyltetrahydrofolate <=> 5,10-Methylenetetrahydrofolate. 5,10-Methylenetetrahydrofolate + NADP+ <=> 5,10-Methenyltetrahydrofolate + NADPH (R01220, EC 1.5.1.5). Catalysed by methylenetetrahydrofolate dehydrogenase (NADP+) / methenyltetrahydrofolate cyclohydrolase: U064_0886.
L-Aspartate <=> 4-Phospho-L-aspartate. ATP + L-Aspartate <=> ADP + 4-Phospho-L-aspartate (R00480, EC 2.7.2.4). Catalysed by aspartate kinase: U064_0118.
4-Phospho-L-aspartate <=> L-Aspartate 4-semialdehyde. L-Aspartate 4-semialdehyde + Orthophosphate + NADP+ <=> 4-Phospho-L-aspartate + NADPH + H+ (R02291, EC 1.2.1.11). Catalysed by aspartate-semialdehyde dehydrogenase: U064_0162.
(Z)-But-2-ene-1,2,3-tricarboxylate <=> (2S,3R)-3-Hydroxybutane-1,2,3-tricarboxylate. (2S,3R)-3-Hydroxybutane-1,2,3-tricarboxylate <=> (Z)-But-2-ene-1,2,3-tricarboxylate + H2O (R04425, EC 4.2.1.99). Catalysed by aconitate hydratase 2 / 2-methylisocitrate dehydratase: U064_1088.
(S)-Malate <=> Oxaloacetate. (S)-Malate + Quinone <=> Oxaloacetate + Hydroquinone (R00361, EC 1.1.5.4). Catalysed by malate dehydrogenase (quinone): U064_0430.
Glycolate <=> Glyoxylate. Glycolate + Oxygen <=> Glyoxylate + Hydrogen peroxide (R00475, EC 1.1.3.15). Catalysed by glycolate dehydrogenase FAD-linked subunit: U064_0819.
Glycolate <=> Glyoxylate. Glycolate + Acceptor <=> Glyoxylate + Reduced acceptor (R00476, EC 1.1.99.14). Catalysed by glycolate dehydrogenase FAD-linked subunit: U064_0819.
L-Glutamate <=> L-Glutamyl-tRNA(Glu). tRNA(Glu) + L-Glutamate + ATP <=> L-Glutamyl-tRNA(Glu) + Diphosphate + AMP (R05578, EC 6.1.1.17). Catalysed by glutamyl-tRNA synthetase: U064_0951, U064_1200.
L-Glutamyl-tRNA(Glu) <=> (S)-4-Amino-5-oxopentanoate. L-Glutamyl-tRNA(Glu) + NADPH + H+ <=> (S)-4-Amino-5-oxopentanoate + tRNA(Glu) + NADP+ (R04109, EC 1.2.1.70). Catalysed by glutamyl-tRNA reductase: U064_0582.
(S)-4-Amino-5-oxopentanoate <=> 5-Aminolevulinate. 5-Aminolevulinate <=> (S)-4-Amino-5-oxopentanoate (R02272, EC 5.4.3.8). Catalysed by glutamate-1-semialdehyde 2,1-aminomutase: U064_0647.
5-Aminolevulinate <=> Porphobilinogen. 2 5-Aminolevulinate <=> Porphobilinogen + 2 H2O (R00036, EC 4.2.1.24). Catalysed by porphobilinogen synthase: U064_0503.
Porphobilinogen <=> Hydroxymethylbilane. 4 Porphobilinogen + H2O <=> Hydroxymethylbilane + 4 Ammonia (R00084, EC 2.5.1.61). Catalysed by hydroxymethylbilane synthase: U064_0580.
Hydroxymethylbilane <=> Uroporphyrinogen III. Hydroxymethylbilane <=> Uroporphyrinogen III + H2O (R03165, EC 4.2.1.75). Catalysed by uroporphyrinogen-III synthase: U064_0123.
3-Phospho-D-glycerate <=> 3-Phosphonooxypyruvate. 3-Phospho-D-glycerate + NAD+ <=> 3-Phosphonooxypyruvate + NADH + H+ (R01513, EC 1.1.1.95). Catalysed by D-3-phosphoglycerate dehydrogenase / 2-oxoglutarate reductase: U064_1374.
D-Ribose 5-phosphate <=> 5-Phospho-alpha-D-ribose 1-diphosphate. ATP + D-Ribose 5-phosphate <=> AMP + 5-Phospho-alpha-D-ribose 1-diphosphate (R01049, EC 2.7.6.1). Catalysed by ribose-phosphate pyrophosphokinase: U064_1050.
L-Serine <=> O-Acetyl-L-serine. L-Serine + Acetyl-CoA <=> O-Acetyl-L-serine + CoA (R00586, EC 2.3.1.30). Catalysed by serine O-acetyltransferase: U064_0136.
Hydrogen sulfide + O-Acetyl-L-serine <=> Acetate + L-Cysteine. O-Acetyl-L-serine + Hydrogen sulfide <=> L-Cysteine + Acetate (R00897, EC 2.5.1.47). Catalysed by cysteine synthase: U064_0451.
L-Serine <=> 5,10-Methylenetetrahydromethanopterin. L-Serine + 5,6,7,8-Tetrahydromethanopterin <=> 5,10-Methylenetetrahydromethanopterin + Glycine + H2O (R09099, EC 2.1.2.1). Catalysed by glycine hydroxymethyltransferase: U064_0526.
2-Phospho-D-glycerate <=> 3-Phospho-D-glycerate (R01518, EC 5.4.2.12). Catalysed by 2,3-bisphosphoglycerate-independent phosphoglycerate mutase: U064_0701.
alpha-D-Glucose 6-phosphate <=> beta-D-Fructose 6-phosphate (R02740, EC 5.3.1.9). Catalysed by glucose-6-phosphate isomerase: U064_0186.
4-Hydroxybenzoate <=> Phenol. 4-Hydroxybenzoate <=> Phenol + CO2 (R01238, EC 4.1.1.61). Catalysed by flavin prenyltransferase: U064_1502.
L-Aspartate 4-semialdehyde <=> (2S,4S)-4-Hydroxy-2,3,4,5-tetrahydrodipicolinate. L-Aspartate 4-semialdehyde + Pyruvate <=> (2S,4S)-4-Hydroxy-2,3,4,5-tetrahydrodipicolinate + H2O (R10147, EC 4.3.3.7). Catalysed by 4-hydroxy-tetrahydrodipicolinate synthase: U064_1222.
Urea <=> HCO3- + Ammonia. Urea + 2 H2O <=> HCO3- + 2 Ammonia (R13420, EC 3.5.1.5). Catalysed by urease subunit alpha: U064_0416; urease subunit gamma/beta: U064_0417.
Ammonia <=> L-Glutamine. ATP + L-Glutamate + Ammonia <=> ADP + Orthophosphate + L-Glutamine (R00253, EC 6.3.1.2). Catalysed by glutamine synthetase: U064_0823.
Acrylic acid <=> Acrylamide. Acrylic acid + Ammonia <=> Acrylamide + H2O (R05551, EC 3.5.1.4). Catalysed by amidase: U064_0635.
D-Glucose 1-phosphate <=> UDP-glucose. UTP + D-Glucose 1-phosphate <=> Diphosphate + UDP-glucose (R00289, EC 2.7.7.9). Catalysed by UTP--glucose-1-phosphate uridylyltransferase: U064_0954.
O-Phospho-L-serine <=> L-Serine. O-Phospho-L-serine + H2O <=> L-Serine + Orthophosphate (R00582, EC 3.1.3.3). Catalysed by phosphoserine phosphatase: U064_0960.
Ethanol <=> Acetaldehyde. Ethanol + NADP+ <=> Acetaldehyde + NADPH + H+ (R00746, EC 1.1.1.2). Catalysed by alcohol dehydrogenase (NADP+): U064_1425.
D-Fructose 1-phosphate <=> Glycerone phosphate. D-Fructose 1-phosphate <=> Glycerone phosphate + D-Glyceraldehyde (R02568, EC 4.1.2.13). Catalysed by fructose-bisphosphate aldolase, class II: U064_0515.
beta-D-Glucose <=> beta-D-Glucose 6-phosphate. ATP + beta-D-Glucose <=> ADP + beta-D-Glucose 6-phosphate (R01600, EC 2.7.1.2). Catalysed by glucokinase: U064_1424.
alpha-D-Glucose <=> alpha-D-Glucose 6-phosphate. ATP + alpha-D-Glucose <=> ADP + alpha-D-Glucose 6-phosphate (R01786, EC 2.7.1.2). Catalysed by glucokinase: U064_1424.
D-Glucose 1-phosphate <=> alpha-D-Glucose 6-phosphate (R00959, EC 5.4.2.2). Catalysed by phosphomannomutase / phosphoglucomutase: U064_0332.
L-Homoserine <=> O-Phospho-L-homoserine. ATP + L-Homoserine <=> ADP + O-Phospho-L-homoserine (R01771, EC 2.7.1.39). Catalysed by homoserine kinase: U064_1259.
O-Phospho-L-homoserine <=> L-Threonine. O-Phospho-L-homoserine + H2O <=> L-Threonine + Orthophosphate (R01466, EC 4.2.3.1). Catalysed by threonine synthase: U064_0442.
L-Homoserine <=> L-Aspartate 4-semialdehyde. L-Homoserine + NAD+ <=> L-Aspartate 4-semialdehyde + NADH + H+ (R01773, EC 1.1.1.3). Catalysed by homoserine dehydrogenase: U064_1130.
L-Homoserine <=> L-Aspartate 4-semialdehyde. L-Homoserine + NADP+ <=> L-Aspartate 4-semialdehyde + NADPH + H+ (R01775, EC 1.1.1.3). Catalysed by homoserine dehydrogenase: U064_1130.
Trimethylamine N-oxide <=> Trimethylamine. Trimethylamine + 2 Ferricytochrome c + H2O <=> Trimethylamine N-oxide + 2 Ferrocytochrome c + 2 H+ (R02560, EC 1.7.2.3). Catalysed by trimethylamine-N-oxide reductase (cytochrome c): U064_1364.
N-Succinyl-LL-2,6-diaminoheptanedioate <=> LL-2,6-Diaminoheptanedioate. N-Succinyl-LL-2,6-diaminoheptanedioate + H2O <=> Succinate + LL-2,6-Diaminoheptanedioate (R02734, EC 3.5.1.18). Catalysed by succinyl-diaminopimelate desuccinylase: U064_0554.
LL-2,6-Diaminoheptanedioate <=> meso-2,6-Diaminoheptanedioate (R02735, EC 5.1.1.7). Catalysed by diaminopimelate epimerase: U064_0875.
meso-2,6-Diaminoheptanedioate <=> L-Lysine. meso-2,6-Diaminoheptanedioate <=> L-Lysine + CO2 (R00451, EC 4.1.1.20). Catalysed by diaminopimelate decarboxylase: U064_0631.
L-Fuculose 1-phosphate <=> (S)-Lactaldehyde + Glycerone phosphate. L-Fuculose 1-phosphate <=> Glycerone phosphate + (S)-Lactaldehyde (R02262, EC 4.1.2.17). Catalysed by L-fuculose-phosphate aldolase: U064_0456.
D-Allose 6-phosphate <=> D-Allulose 6-phosphate (R09030, EC 5.3.1.6). Catalysed by ribose 5-phosphate isomerase B: U064_0883.
2,3,4,5-Tetrahydrodipicolinate <=> (2S,4S)-4-Hydroxy-2,3,4,5-tetrahydrodipicolinate. 2,3,4,5-Tetrahydrodipicolinate + NAD+ + H2O <=> (2S,4S)-4-Hydroxy-2,3,4,5-tetrahydrodipicolinate + NADH + H+ (R04198, EC 1.17.1.8). Catalysed by 4-hydroxy-tetrahydrodipicolinate reductase: U064_0820.
2,3,4,5-Tetrahydrodipicolinate <=> (2S,4S)-4-Hydroxy-2,3,4,5-tetrahydrodipicolinate. 2,3,4,5-Tetrahydrodipicolinate + NADP+ + H2O <=> (2S,4S)-4-Hydroxy-2,3,4,5-tetrahydrodipicolinate + NADPH + H+ (R04199, EC 1.17.1.8). Catalysed by 4-hydroxy-tetrahydrodipicolinate reductase: U064_0820.
2,3,4,5-Tetrahydrodipicolinate <=> N-Succinyl-2-L-amino-6-oxoheptanedioate. Succinyl-CoA + 2,3,4,5-Tetrahydrodipicolinate + H2O <=> CoA + N-Succinyl-2-L-amino-6-oxoheptanedioate (R04365, EC 2.3.1.117). Catalysed by 2,3,4,5-tetrahydropyridine-2,6-dicarboxylate N-succinyltransferase: U064_0934.
2-Phenylacetamide <=> Phenylacetic acid. 2-Phenylacetamide + H2O <=> Phenylacetic acid + Ammonia (R02540, EC 3.5.1.4). Catalysed by amidase: U064_0635.
Benzamide <=> Benzoate. Benzamide + H2O <=> Benzoate + Ammonia (R05590, EC 3.5.1.4). Catalysed by amidase: U064_0635.
2,4-Diamino-6-nitrotoluene <=> 2,4-Diamino-6-hydroxylaminotoluene (R08034, EC 1.2.7.1). Catalysed by pyruvate ferredoxin oxidoreductase alpha subunit: U064_1431; pyruvate ferredoxin oxidoreductase beta subunit: U064_1432; pyruvate ferredoxin oxidoreductase delta subunit: U064_1430; pyruvate ferredoxin oxidoreductase gamma subunit: U064_1429.

The pathway described above: Microbial metabolism in diverse environments - Helicobacter pylori BM012S
KEGG pathway hez01120
Class: Pathway map

## Modules complete in this genome
Pentose phosphate pathway, non-oxidative phase, fructose-6P => ribose-5P (M00007)
Entner-Doudoroff pathway, glucose-6P => glyceraldehyde-3P + pyruvate (M00008)
Phosphate acetyltransferase-acetate kinase pathway, acetyl-CoA => acetate (M00579)

## Related pathways
Glycolysis / Gluconeogenesis; Citrate cycle (TCA cycle); Pentose phosphate pathway; Fructose and mannose metabolism; Purine metabolism; Glycine, serine and threonine metabolism; Lysine biosynthesis; Phenylalanine metabolism; Benzoate degradation; Pyruvate metabolism; Aminobenzoate degradation; Glyoxylate and dicarboxylate metabolism; Styrene degradation; Methane metabolism; Carbon fixation by Calvin cycle; Other carbon fixation pathways; Vitamin B6 metabolism; Nicotinate and nicotinamide metabolism; Nitrogen metabolism; Sulfur metabolism
